A KEGG organism pathway
Organism: Chlamydia psittaci C19/98 (Prokaryotes > Bacteria > Chlamydiota > Chlamydia)
Projected from a reference pathway through KEGG orthologs, so not all of it need apply to this organism.

## Reactions
  L-Aspartate => 4-Phospho-L-aspartate. ATP + L-Aspartate <=> ADP + 4-Phospho-L-aspartate (R00480, EC 2.7.2.4). Catalysed by aspartate kinase: CPS0C_0772.
  4-Phospho-L-aspartate => L-Aspartate 4-semialdehyde. L-Aspartate 4-semialdehyde + Orthophosphate + NADP+ <=> 4-Phospho-L-aspartate + NADPH + H+ (R02291, EC 1.2.1.11). Catalysed by aspartate-semialdehyde dehydrogenase: asd (CPS0C_0773).
  Glycine <=> L-Serine. 5,10-Methylenetetrahydrofolate + Glycine + H2O <=> Tetrahydrofolate + L-Serine (R00945, EC 2.1.2.1). Catalysed by glycine hydroxymethyltransferase: CPS0C_0254.
  Dihydrolipoylprotein => Lipoylprotein. Dihydrolipoylprotein + NAD+ <=> Lipoylprotein + NADH + H+ (R03815, EC 1.8.1.4). Catalysed by dihydrolipoyl dehydrogenase: lpdA (CPS0C_1007).
  L-Serine => Phosphatidylserine. CDP-diacylglycerol + L-Serine <=> CMP + Phosphatidylserine (R01800, EC 2.7.8.8). Catalysed by CDP-diacylglycerol---serine O-phosphatidyltransferase: CPS0C_0846.
  2-Phospho-D-glycerate <=> 3-Phospho-D-glycerate (R01518, EC 5.4.2.11). Catalysed by 2,3-bisphosphoglycerate-dependent phosphoglycerate mutase: CPS0C_0976.

## Other genes on the map
  CPS0C_0396: glycine cleavage system protein H [K02437]

This pathway is Glycine, serine and threonine metabolism - Chlamydia psittaci C19/98.
KEGG pathway chc00260
Class: Metabolism > Amino acid metabolism
